One subsystem of L_lactis_NZ9000 (DriesClose/Validation-PaRMMoSaHN), a genome-scale metabolic model of an organism or community that the file does not name: 3 reactions and 3 genes.

- Chorismate => Prephenate in the cytosol. Chorismate pyruvatemutase (EC 5.4.99.5), encoded by KDHFCO_09950. KEGG R01715; MetaNetX MNXR96708.
- Oxaloacetate + Pretyrosine <=> L-Aspartate + Prephenate in the cytosol. L-arogenate:2-oxoglutarate aminotransferase (EC 2.6.1.78), encoded by KDHFCO_00365 or KDHFCO_10455. KEGG R01731; MetaNetX MNXR107146.
- 2-Oxoglutarate + Pretyrosine <=> L-Glutamate + Prephenate in the cytosol. L-arogenate:2-oxoglutarate aminotransferase (EC 2.6.1.79), encoded by KDHFCO_00365 or KDHFCO_10455. KEGG R07276; MetaNetX MNXR110959.

Subsystem: L-tyrosine biosynthesis III